# De Novo Triacylglycerol Biosynthesis TG(8:0/19:0/14:0) (SMP0108497, PW109539)

Organism: Bos taurus
Category: Metabolic

## Summary
A triglyceride (TG, triacylglycerol, TAG, or triacylglyceride) is an ester derived from glycerol and three fatty acids. Triglycerides are the main constituents of body fat in humans and other animals, as well as vegetable fat. They are also present in the blood to enable the bidirectional transference of adipose fat and blood glucose from the liver, and are a major component of human skin oils (Wikipedia). De novo biosynthesis of triglycerides is also known as the phosphatidic acid pathway, and it is mainly associated with the liver and adipose tissue. All membrane-localized enzymes are coloured dark green in the image. First, dihydroxyacetone phosphate (or glycerone phosphate) from glycolysis is used by the cytosolic enzyme glycerol-3-phosphate dehydrogenase [NAD(+)] to synthesize sn-glycerol 3-phosphate. Second, the mitochondrial outer membrane enzyme glycerol-3-phosphate acyltransferase esterifies an acyl-group to the sn-1 position of sn-glycerol 3-phosphate to form 1-acyl-sn-glycerol 3-phosphate (lysophosphatidic acid or LPA). The next three steps are localized to the endoplasmic reticulum membrane. The enzyme 1-acyl-sn-glycerol-3-phosphate acyltransferase converts LPA into phosphatidic acid (1,2-diacyl-sn-glycerol 3-phosphate) by esterifying an acyl-group to the sn-2 position of the glycerol backbone. Next, magnesium-dependent phosphatidate phosphatase catalyzes the conversion of phosphatidic acid into diacylglycerol. Last, the enzyme diacylglycerol O-acyltransferase synthesizes triacylglycerol from diacylglycerol and a fatty acyl-CoA.

## Steps
1. NADH + Dihydroxyacetone phosphate + Hydrogen Ion => NAD + Glycerol 3-phosphate; catalyst: Glycerol-3-phosphate dehydrogenase [NAD(+)], cytoplasmic (GPD1)
2. Octanoyl-CoA + Glycerol 3-phosphate => Coenzyme A + LPA(8:0/0:0); catalyst: Dihydroxyacetone phosphate acyltransferase (GNPAT)
3. Transport: LPA(8:0/0:0) [Mitochondrial Outer Membrane] => LPA(8:0/0:0) [Endoplasmic Reticulum Membrane]
4. LPA(8:0/0:0) + Nonadecanoyl-CoA => Coenzyme A + PA(8:0/19:0); catalyst: 1-acyl-sn-glycerol-3-phosphate acyltransferase alpha (AGPAT1)
5. Water + PA(8:0/19:0) => DG(8:0/19:0/0:0) + Phosphate; catalyst: Lipin 1 (LPIN1)
6. Tetradecanoyl-CoA + DG(8:0/19:0/0:0) => Coenzyme A + TG(8:0/19:0/14:0); catalyst: Diacylglycerol O-acyltransferase 1 (DGAT1)

## Linked pathways
Glycolysis via Dihydroxyacetone phosphate

## Proteins
Glycerol-3-phosphate dehydrogenase [NAD(+)], cytoplasmic (GPD1, Q5EA88); Dihydroxyacetone phosphate acyltransferase (GNPAT, A4IF87); Lipin 1 (LPIN1, E1BPE8); Diacylglycerol O-acyltransferase 1 (DGAT1, Q8MK44); 1-acyl-sn-glycerol-3-phosphate acyltransferase alpha (AGPAT1, Q95JH2)

## Metabolites
Coenzyme A; DG(8:0/19:0/0:0); Dihydroxyacetone phosphate; Glycerol 3-phosphate; Hydrogen Ion; LPA(8:0/0:0); NAD; NADH; Nonadecanoyl-CoA; Octanoyl-CoA; PA(8:0/19:0); Phosphate; TG(8:0/19:0/14:0); Tetradecanoyl-CoA; Water